1896974.0 (lanl/friendlyNets): Reactions with no subsystem (part 1 of 2)
Organism: Bacteroides sp. 43_108
212 reactions and 195 genes.

- CoA + fa6 + ATP -> AMP + fa6coa + PPi in the cytosol. FACOAL160(ISO) (EC 6.2.1.3), encoded by OKZ23826.1.
- 24 CDPglycerol + Diglucosyl-1,2 diisohexadecanoylglycerol <-> Isohexadecanoyllipoteichoic acid (n=24), linked, unsubstituted + 24 CMP + 24 H+ in the cytosol. isohexadecanoyl-lipoteichoic acid synthesis (n=24), linked, unsubstituted (EC 2.7.8.12), encoded by OKZ16155.1.
- 24 UDP-N-acetylglucosamine + Isohexadecanoyllipoteichoic acid (n=24), linked, unsubstituted <-> Isohexadecanoyllipoteichoic acid (n=24), linked, N-acetyl-D-glucosamine + 24 UDP in the cytosol. isohexadecanoyl-lipoteichoic acid synthesis (n=24), linked, N-acetylglucosamine substituted (EC 2.7.8.-), encoded by OKZ24348.1.
- Myristoyl-ACP + CoA <-> Myristoyl-CoA + ACP in the cytosol. [Acyl-carrier-protein] acetyltransferase, encoded by OKZ17428.1.
- Octodecanoyl-ACP + CoA + H+ <-> strcoa + ACP in the cytosol. stearyl-ACP:[acyl-carrier-protein] transferase (EC 2.3.1.3), encoded by OKZ17428.1 or OKZ17456.1.
- hexadecenoate + ATP + ACP -> Hexadecenoyl-ACP + PPi + AMP + 2 H+ in the cytosol. acyl-[acyl-carrier-protein] synthetase  (n-C16:1) (EC 6.2.1.20), encoded by OKZ26756.1.
- ATP + ddca + ACP -> PPi + AMP + H+ + Dodecanoyl-ACP in the cytosol. laurate-[acyl-carrier-protein] ligase (EC 6.2.1.20), encoded by OKZ26756.1.
- Glycerol-3-phosphate + Dodecanoyl-ACP -> 1-dodecanoyl-sn-glycerol 3-phosphate + ACP in the cytosol. glycerol-3-phosphate acyltransferase (C12:0) (EC 2.3.1.15), encoded by OKZ26756.1.
- tetradecenoate + ATP + ACP -> PPi + AMP + 2 H+ + Tetradecenoyl-ACP in the cytosol. acyl-[acyl-carrier-protein] synthetase  (n-C14:1) (EC 6.2.1.20), encoded by OKZ26756.1.
- Tetradecenoyl-ACP + 2 H+ + Glycerol-3-phosphate -> 1-tetradec-7-enoyl-sn-glycerol 3-phosphate + ACP in the cytosol. glycerol-3-phosphate acyltransferase (C14:1) (EC 2.3.1.15), encoded by OKZ26756.1.
- 0.00280616 Heme + 0.00280616 Siroheme + 0.0311453 Phosphatidylglycerol dioctadecanoyl + 0.00280616 Mn2+ + 0.00280616 Zn2+ + 0.00280616 BIOT + 0.00280616 GSH + 0.00280616 Co2+ + 0.0250106 core oligosaccharide lipid A + 0.00280616 Ca2+ + 0.0311453 Stearoylcardiolipin (B. subtilis) + 0.00280616 Calomide + 0.00280616 Tetrahydrofolate + 0.00280616 Ubiquinone-8 + 0.00280616 Fe2+ + 0.0250106 Peptidoglycan polymer (n subunits) + 0.00280616 Menaquinone 8 + 0.00280616 Riboflavin + 0.00280616 NAD + 40.1102 ATP + 0.219088 L-Glutamate + 0.0908319 UTP + 0.00280616 FMN + 0.00280616 Spermidine + 0.00280616 CoA + 0.0311453 phosphatidylethanolamine dioctadecanoyl + 0.00280616 Sulfate + 0.427934 L-Alanine + DNA replication + 0.211073 L-Threonine + 0.00280616 10-Formyltetrahydrofolate + 0.00280616 Pyridoxal phosphate + 0.00280616 ACP + 0.246697 L-Arginine + 0.00280616 S-Adenosyl-L-methionine + 0.0157642 TTP + Protein biosynthesis + 0.135407 GTP + 0.375389 L-Leucine + 0.00280616 Cu2+ + 0.200831 L-Aspartate + 0.184355 L-Proline + 0.0841036 CTP + 0.00280616 2-Demethylmenaquinone 8 + 0.241799 L-Isoleucine + 0.219088 L-Glutamine + 0.00280616 NADP + 0.00280616 5-Methyltetrahydrofolate + 0.50987 Glycine + 0.154519 L-Phenylalanine + RNA transcription + 0.00280616 Putrescine + 0.0162769 dCTP + 0.200831 L-Asparagine + 0.127801 L-Methionine + 0.00280616 UDP-N-acetylglucosamine + 0.0157642 dATP + 0.00280616 Cl- + 0.352233 L-Valine + 0.0250106 Bactoprenyl diphosphate + 0.120677 L-Tyrosine + 0.0472019 L-Tryptophan + 0.0162769 dGTP + 0.00280616 fe3 + 0.0761465 L-Cysteine + 0.00280616 TPP + 0.0792636 L-Histidine + 35.5403 H2O + 0.00280616 FAD + 0.179456 L-Serine + 0.00280616 K+ + 0.285438 L-Lysine + 0.00280616 Mg -> 0.00280616 apo-ACP + Biomass + 40 ADP + 40 H+ + 0.4846 PPi + 39.9972 Phosphate + 0.00280616 Dimethylbenzimidazole + 0.0250106 Peptidoglycan polymer (n-1 subunits) + 0.00280616 Cobinamide in the cytosol. biomass, no gene assigned.
- Peptidoglycan polymer (n-1 subunits) + Undecaprenyl-diphospho-N-acetylmuramoyl--N-acetylglucosamine-L-ala-D-glu-meso-2-6-diaminopimeloyl-D-ala-D-ala <-> Bactoprenyl diphosphate + Peptidoglycan polymer (n subunits) in the cytosol. Peptidoglycan subunit synthesis, encoded by OKZ24167.1.
- -> DNA replication in the cytosol. DNA replication, encoded by (OKZ24626.1 and (OKZ22634.1 or OKZ11549.1 or OKZ24956.1 or OKZ25461.1) and (OKZ14529.1 or OKZ24368.1 or OKZ20892.1) and OKZ27037.1 and OKZ20238.1 and OKZ13109.1 and OKZ23897.1 and OKZ19433.1 and OKZ27019.1 and OKZ14040.1) or OKZ20071.1 or OKZ17735.1 or OKZ13451.1.
- gly-asp-L + H2O <-> Glycine + L-Aspartate in the cytosol. aminopeptidase (EC 3.4.13.18), encoded by OKZ24703.1.
- Gly-Phe + H2O <-> L-Phenylalanine + Glycine in the cytosol. Gly-Phe aminopeptidase (EC 3.4.11.2), encoded by OKZ24703.1.
- L-alanylglycine + H2O <-> L-Alanine + Glycine in the cytosol. aminopeptidase (EC 3.4.13.18), encoded by OKZ24703.1.
- Gly-Tyr + H2O <-> L-Tyrosine + Glycine in the cytosol. Gly-Try aminopeptidase (EC 3.4.11.2), encoded by OKZ24703.1.
- Gly-Gln + H2O <-> Glycine + L-Glutamine in the cytosol. aminopeptidase (EC 3.4.13.18), encoded by OKZ24703.1.
- Gly-Cys + H2O <-> Glycine + L-Cysteine in the cytosol. Gly-Cys aminopeptidase (EC 3.4.11.2), encoded by OKZ24703.1.
- gly-glu-L + H2O <-> L-Glutamate + Glycine in the cytosol. methionyl aminopeptidase, encoded by OKZ24703.1.
- 10-Formyltetrahydrofolate + ATP + L-Glutamate -> 10-Formyl-THF-L-glutamate + ADP + Phosphate + H+ in the cytosol. 10-Formyltetrahydrofolate:L-glutamate ligase (ADP-forming) (EC 6.3.2.12, 6.3.2.17), encoded by OKZ17065.1 and OKZ17065.1.
- ala-L-glu-L + H2O <-> L-Glutamate + L-Alanine in the cytosol. methionyl aminopeptidase, encoded by OKZ24703.1.
- ala-L-Thr-L + H2O <-> L-Threonine + L-Alanine in the cytosol. methionyl aminopeptidase, encoded by OKZ24703.1.
- Ala-Gln + H2O <-> L-Alanine + L-Glutamine in the cytosol. aminopeptidase (EC 3.4.13.18), encoded by OKZ24703.1.
- ala-L-asp-L + H2O <-> L-Alanine + L-Aspartate in the cytosol. aminopeptidase (EC 3.4.13.18), encoded by OKZ24703.1.
- Ala-His + H2O <-> L-Alanine + L-Histidine in the cytosol. aminopeptidase (EC 3.4.13.18), encoded by OKZ24703.1.
- met-L-ala-L + H2O + H+ <-> L-Alanine + L-Methionine in the cytosol. methionyl aminopeptidase, encoded by OKZ24703.1.
- H2O + L-Methionine + trdox <-> L-Methionine (R)-S-oxide + trdrd in the cytosol. L-methionine:thioredoxin-disulfide S-oxidoreductase [L-methionine (R)-S-oxide-forming] (EC 1.8.4.14), encoded by OKZ17896.1.
- H2S2O3 + O-Acetyl-L-serine + trdrd -> Acetate + Sulfite + H+ + L-Cysteine + trdox in the cytosol. O3-acetyl-L-serine:thiosulfate 2-amino-2-carboxyethyltransferase (reducing, L-cysteine-forming) (EC 2.5.1.47, 2.5.1.49), encoded by OKZ24778.1.
- H2O2 + trdrd -> 2 H2O + trdox in the cytosol. hydrogen peroxide reductase (thioredoxin) (EC 1.11.1.-), encoded by OKZ25583.1.
- Gly-Met + H2O <-> Glycine + L-Methionine in the cytosol. aminopeptidase (EC 3.4.13.18), encoded by OKZ24703.1.
- Gly-Leu + H2O <-> Glycine + L-Leucine in the cytosol. Gly-Leu aminopeptidase (EC 3.4.11.2), encoded by OKZ24703.1.
- gly-asn-L + H2O <-> Glycine + L-Asparagine in the cytosol. methionyl aminopeptidase, encoded by OKZ24703.1.
- 1-tetradecanoyl-sn-glycerol 3-phosphate + H+ + Myristoyl-ACP -> 1,2-ditetradecanoyl-sn-glycerol 3-phosphate + ACP in the cytosol. 1-tetradecanoyl-sn-glycerol 3-phosphate O-acyltransferase (n-C14:0) (EC 2.3.1.51), encoded by OKZ12095.1.
- CTP + 1,2-ditetradecanoyl-sn-glycerol 3-phosphate -> PPi + H+ + CDP-1,2-ditetradecanoylglycerol in the cytosol. CDP-diacylglycerol synthetase (n-C14:0) (EC 2.7.7.41), encoded by OKZ24204.1.
- CDP-1,2-ditetradecanoylglycerol + L-Serine -> phosphatidylserine ditetradecanoyl + CMP + 2 H+ in the cytosol. Phosphatidylserine syntase (n-C14:0) (EC 2.7.8.8), encoded by OKZ25580.1.
- 2 H+ + phosphatidylserine ditetradecanoyl -> phosphatidylethanolamine ditetradecanoyl + CO2 in the cytosol. Phosphatidylserine decarboxylase (n-C14:0) (EC 4.1.1.65), encoded by OKZ25579.1.
- 1,2-diisohexadecanoyl-sn-glycerol 3-phosphate + CTP -> PPi + H+ + CDP-1,2-diisohexadecanoylglycerol in the cytosol. isohexadecanoyl-phosphatidate cytidylyltransferase (EC 2.7.7.41), encoded by OKZ24204.1.
- L-Serine + CDP-1,2-diisohexadecanoylglycerol -> Diisohexadecanoylphosphatidylserine + CMP + 2 H+ in the cytosol. isohexadecanoyl-CDPdiacylglycerol-serine O-phosphatidyltransferase (EC 2.7.8.8), encoded by OKZ25580.1.
- 2 H+ + Diisohexadecanoylphosphatidylserine -> Diisohexadecanoylphosphatidylethanolamine + CO2 in the cytosol. isohexadecanoyl-phosphatidylserine decarboxylase (EC 4.1.1.65), encoded by OKZ25579.1.
- LACT + H2O <-> Galactose + D-Glucose in the cytosol. Lactose galactohydrolase (EC 3.2.1.108, 3.2.1.23), encoded by OKZ26975.1 or OKZ25247.1 or OKZ16635.1 or OKZ23721.1 or OKZ25618.1 or OKZ18138.1 or OKZ18153.1 or OKZ25449.1 or OKZ19840.1 or OKZ25453.1 or OKZ13216.1 or OKZ13088.1 or OKZ26781.1 or OKZ17748.1 or OKZ22528.1 or OKZ26512.1 or OKZ16300.1 or OKZ21423.1 or OKZ25166.1 or OKZ24503.1 or OKZ24221.1 or OKZ17254.1 or OKZ16638.1.
- Maltopentaose + H2O <-> Maltotetraose + D-Glucose in the cytosol. Maltodextrin glucosidase (maltopentaose), encoded by OKZ25445.1.
- H2O + Maltohexaose <-> D-Glucose + Maltopentaose in the cytosol. Maltodextrin glucosidase (maltohexaose), encoded by OKZ25445.1.
- D-Glucose <-> D-Fructose in the cytosol. D-glucose aldose-ketose-isomerase (EC 5.3.1.5), encoded by OKZ25769.1.
- D-Fructose + ATP -> ADP + H+ + D-fructose-6-phosphate in the cytosol. ATP:D-fructose 6-phosphotransferase (EC 2.7.1.1, 2.7.1.4), encoded by OKZ17910.1 or OKZ25971.1 or OKZ21257.1.
- D-mannose-6-phosphate <-> D-fructose-6-phosphate in the cytosol. D-mannose-6-phosphate aldose-ketose-isomerase (EC 5.3.1.8), encoded by OKZ26242.1.
- D-glucose-6-phosphate <-> D-fructose-6-phosphate in the cytosol. D-glucose-6-phosphate aldose-ketose-isomerase (EC 5.3.1.9), encoded by OKZ24146.1.
- Maltose + Maltohexaose <-> Maltoheptaose + D-Glucose in the cytosol. Amylomaltase (maltohexaose) (EC 2.4.1.25), encoded by OKZ17257.1.
- Phosphate + Maltopentaose <-> Glucose-1-phosphate + Maltotetraose in the cytosol. Maltodextrin phosphorylase (maltopentaose), encoded by OKZ17919.1.
- Glycogen + Phosphate <-> glycogen(n-1) + Glucose-1-phosphate in the cytosol. 1,4-alpha-glucan-branching enzyme, encoded by OKZ17919.1.
- Phosphate + Maltohexaose <-> Glucose-1-phosphate + Maltopentaose in the cytosol. Maltodextrin phosphorylase (maltohexaose), encoded by OKZ17919.1.
- 1,2-ditetradec-7-enoyl-sn-glycerol 3-phosphate + CTP -> CDP-1,2-ditetradec-7-enoylglycerol + PPi + H+ in the cytosol. CDP-diacylglycerol synthetase (n-C14:1) (EC 2.7.7.41), encoded by OKZ24204.1.
- L-Serine + CDP-1,2-ditetradec-7-enoylglycerol -> CMP + 2 H+ + phosphatidylserine ditetradec-7-enoyl in the cytosol. Phosphatidylserine syntase (n-C14:1) (EC 2.7.8.8), encoded by OKZ25580.1.
- phosphatidylserine ditetradec-7-enoyl + 2 H+ -> phosphatidylethanolamine ditetradec-7-enoyl + CO2 in the cytosol. Phosphatidylserine decarboxylase (n-C14:1) (EC 4.1.1.65), encoded by OKZ25579.1.
- 6-methyl-trans-oct-2-enoyl-ACP + NADH + H+ -> 6-methyl-octanoyl-ACP + NAD in the cytosol. 6-methyl-trans-oct-2-enoyl-ACP:NAD+ oxidoreductase (A-specific) (EC 1.3.1.0), encoded by OKZ13104.1.
- 5-methyl-3-hydroxy-hexanoyl-ACP <-> 5-methyl-trans-hex-2-enoyl-ACP + H2O in the cytosol. 5-methyl-3-hydroxy-hexanoyl-ACP hydro-lyase (EC 4.2.1.0), encoded by OKZ24164.1.
- NADH + H+ + 5-methyl-trans-hex-2-enoyl-ACP -> 5-methyl-hexanoyl-ACP + NAD in the cytosol. 5-methyl-trans-hex-2-enoyl-ACP:NAD+ oxidoreductase (A-specific) (EC 1.3.1.0), encoded by OKZ13104.1.
- Menaquinone 8 + NADH + H+ -> Menaquinol 8 + NAD in the cytosol. NADH dehydrogenase (menaquinone-8 & 0 protons) (EC 1.6.5.3), encoded by OKZ13816.1.
- 7-methyl-3-hydroxy-octanoyl-ACP <-> H2O + 7-methyl-trans-oct-2-enoyl-ACP in the cytosol. 7-methyl-3-hydroxy-octanoyl-ACP hydro-lyase (EC 4.2.1.0), encoded by OKZ24164.1.
- NADH + 7-methyl-trans-oct-2-enoyl-ACP + H+ -> NAD + 7-methyl-octanoyl-ACP in the cytosol. 7-methyl-trans-oct-2-enoyl-ACP:NAD+ oxidoreductase (A-specific) (EC 1.3.1.0), encoded by OKZ13104.1.
- 12-methyl-trans-tetra-dec-2-enoyl-ACP + NADH + H+ -> 12-methyl-tetra-decanoyl-ACP + NAD in the cytosol. 12-methyl-trans-tetra-dec-2-enoyl-ACP:NAD+ oxidoreductase (A-specific) (EC 1.3.1.0), encoded by OKZ13104.1.
- Selenomethionine + H2O + ATP -> Se-Adenosylselenomethionine + Phosphate + PPi + H+ in the cytosol. ATP:L-selenomethione S-adenosyltransferase (EC 2.5.1.6), encoded by OKZ21256.1.
- TTP + NAD -> dTDP + NADP + H+ in the cytosol. NAD kinase (dTTP) (EC 2.7.1.23), encoded by OKZ17636.1.
- gly-pro-L + H2O -> L-Proline + Glycine in the cytosol. methionyl aminopeptidase, encoded by OKZ24703.1.
- fa4 + ATP + CoA -> fa4coa + PPi + AMP in the cytosol. FACOAL150(anteiso) (EC 6.2.1.3), encoded by OKZ23826.1.
- UDP-N-acetyl-D-mannosaminouronate + Undecaprenyl diphospho N-acetyl-glucosamine <-> Undecaprenyl-diphospho-N-acetylglucosamine-N-acetylmannosaminuronate + UDP in the cytosol. UDP-N-acetyl-D-mannosaminuronic acid transferase, encoded by OKZ24336.1.
- 1,2-diisotetradecanoyl-sn-glycerol 3-phosphate + CTP -> PPi + H+ + CDP-1,2-diisotetradecanoylglycerol in the cytosol. isotetradecanoyl-phosphatidate cytidylyltransferase (EC 2.7.7.41), encoded by OKZ24204.1.
- CDP-1,2-diisotetradecanoylglycerol + L-Serine -> Diisotetradecanoylphosphatidylserine + CMP + 2 H+ in the cytosol. isotetradecanoyl-CDPdiacylglycerol-serine O-phosphatidyltransferase (EC 2.7.8.8), encoded by OKZ25580.1.
- 2 H+ + Diisotetradecanoylphosphatidylserine -> Diisotetradecanoylphosphatidylethanolamine + CO2 in the cytosol. isotetradecanoyl-phosphatidylserine decarboxylase (EC 4.1.1.65), encoded by OKZ25579.1.
- 8-methyl-trans-dec-2-enoyl-ACP + NADH + H+ -> 8-methyl-decanoyl-ACP + NAD in the cytosol. 8-methyl-trans-dec-2-enoyl-ACP:NAD+ oxidoreductase (A-specific) (EC 1.3.1.0), encoded by OKZ13104.1.
- 14-methyl-trans-pentadec-2-enoyl-ACP + NADH + H+ -> 14-methyl-pentadecanoyl-ACP + NAD in the cytosol. 14-methyl-trans-pentadec-2-enoyl-ACP:NAD+ oxidoreductase (A-specific) (EC 1.3.1.0), encoded by OKZ13104.1.
- 13-methyl-trans-tetra-dec-2-enoyl-ACP + NADH + H+ -> 13-methyl-tetra-decanoyl-ACP + NAD in the cytosol. 13-methyl-trans-tetra-dec-2-enoyl-ACP:NAD+ oxidoreductase (A-specific) (EC 1.3.1.0), encoded by OKZ13104.1.
- Diglucosyl-1,2 diisoheptadecanoylglycerol + 24 CDPglycerol <-> Isoheptadecanoyllipoteichoic acid (n=24), linked, unsubstituted + 24 CMP + 24 H+ in the cytosol. isoheptadecanoyl-lipoteichoic acid synthesis (n=24), linked, unsubstituted (EC 2.7.8.12), encoded by OKZ16155.1.
- Inositol 1-phosphate <-> D-glucose-6-phosphate in the cytosol. myo-Inositol-1-phosphate synthase, encoded by OKZ25765.1.
- 10-methyl-trans-undec-2-enoyl-ACP + NADH + H+ -> 10-methyl-undecanoyl-ACP + NAD in the cytosol. 10-methyl-trans-undec-2-enoyl-ACP:NAD+ oxidoreductase (A-specific) (EC 1.3.1.0), encoded by OKZ13104.1.
- 6-methyl-trans-hept-2-enoyl-ACP + NADH + H+ -> 6-methyl-heptanoyl-ACP + NAD in the cytosol. 6-methyl-trans-hept-2-enoyl-ACP:NAD+ oxidoreductase (A-specific) (EC 1.3.1.0), encoded by OKZ13104.1.
- Diglucosyl-1,2 distearoylglycerol + 24 CDPglycerol <-> Stearoyllipoteichoic acid (n=24), linked, unsubstituted + 24 CMP + 24 H+ in the cytosol. stearoyl-lipoteichoic acid synthesis (n=24), linked, unsubstituted (EC 2.7.8.12), encoded by OKZ16155.1.
- 24 UDP-N-acetylglucosamine + Stearoyllipoteichoic acid (n=24), linked, unsubstituted <-> Stearoyllipoteichoic acid (n=24), linked, N-acetyl-D-glucosamine + 24 UDP in the cytosol. stearoyl-lipoteichoic acid synthesis (n=24), linked, N-acetylglucosamine substituted (EC 2.7.8.-), encoded by OKZ24348.1.
- 11-methyl-3-hydroxy-dodecanoyl-ACP <-> 11-methyl-trans-dodec-2-enoyl-ACP + H2O in the cytosol. 11-methyl-3-hydroxy-dodecanoyl-ACP hydro-lyase (EC 4.2.1.0), encoded by OKZ24164.1.
- NADH + H+ + 11-methyl-trans-dodec-2-enoyl-ACP -> 11-methyl-dodecanoyl-ACP + NAD in the cytosol. 11-methyl-trans-dodec-2-enoyl-ACP:NAD+ oxidoreductase (A-specific) (EC 1.3.1.0), encoded by OKZ13104.1.
- H+ + dATP + GMP <-> GDP + dADP in the cytosol. guanylate kinase (GMP:dATP), encoded by OKZ26208.1.
- -> RNA transcription in the cytosol. RNA transcription, encoded by (OKZ25605.1 or OKZ25606.1) and OKZ21252.1 and OKZ26754.1 and OKZ25780.1 and OKZ17756.1 and (OKZ25605.1 or OKZ25606.1) and OKZ26712.1.
- (R)-3-hydroxy-cis-dodec-5-enoyl-[acyl-carrier protein] <-> trans-3-cis-5-dodecenoyl-[acyl-carrier protein] + H2O in the cytosol. 3-hydroxyacyl-[acyl-carrier-protein] dehydratase (n-C12:1) (EC 4.2.1.61), encoded by OKZ24164.1.
- 1,2-didodecanoyl-sn-glycerol 3-phosphate + CTP -> CDP-1,2-didodecanoylglycerol + PPi + H+ in the cytosol. CDP-diacylglycerol synthetase (n-C12:0) (EC 2.7.7.41), encoded by OKZ24204.1.
- L-Serine + CDP-1,2-didodecanoylglycerol -> CMP + 2 H+ + phosphatidylserine didodecanoyl in the cytosol. Phosphatidylserine syntase (n-C12:0) (EC 2.7.8.8), encoded by OKZ25580.1.
- phosphatidylserine didodecanoyl + 2 H+ -> phosphatidylethanolamine didodecanoyl + CO2 in the cytosol. Phosphatidylserine decarboxylase (n-C12:0) (EC 4.1.1.65), encoded by OKZ25579.1.
- 14-methyl-3-hydroxy-hexa-decanoyl-ACP <-> 14-methyl-trans-hexa-dec-2-enoyl-ACP + H2O in the cytosol. 14-methyl-3-hydroxy-hexa-decanoyl-ACP hydro-lyase (EC 4.2.1.0), encoded by OKZ24164.1.
- NADH + H+ + 14-methyl-trans-hexa-dec-2-enoyl-ACP -> 14-methyl-hexa-decanoyl-ACP + NAD in the cytosol. 14-methyl-trans-hexa-dec-2-enoyl-ACP:NAD+ oxidoreductase (A-specific) (EC 1.3.1.0), encoded by OKZ13104.1.
- Acetyl-CoA + Maltose -> Acetyl-maltose + CoA in the cytosol. Acetyl-CoA:maltose O-acetyltransferase (EC 2.3.1.79), encoded by OKZ17085.1 or OKZ26721.1.
- Ala-Leu + H2O -> L-Leucine + L-Alanine in the cytosol. aminopeptidase (EC 3.4.13.18), encoded by OKZ24703.1.
- Diglucosyl-1,2 diisotetradecanoylglycerol + 24 CDPglycerol <-> Isotetradecanoyllipoteichoic acid (n=24), linked, unsubstituted + 24 CMP + 24 H+ in the cytosol. isotetradecanoyl-lipoteichoic acid synthesis (n=24), linked, unsubstituted (EC 2.7.8.12), encoded by OKZ16155.1.
- 24 UDP-N-acetylglucosamine + Isotetradecanoyllipoteichoic acid (n=24), linked, unsubstituted <-> Isotetradecanoyllipoteichoic acid (n=24), linked, N-acetyl-D-glucosamine + 24 UDP in the cytosol. isotetradecanoyl-lipoteichoic acid synthesis (n=24), linked, N-acetylglucosamine substituted (EC 2.7.8.-), encoded by OKZ24348.1.
- 15-methyl-3-hydroxy-hexa-decanoyl-ACP <-> H2O + 15-methyl-trans-hexa-dec-2-enoyl-ACP in the cytosol. 15-methyl-3-hydroxy-hexa-decanoyl-ACP hydro-lyase (EC 4.2.1.0), encoded by OKZ24164.1.
- 15-methyl-trans-hexa-dec-2-enoyl-ACP + NADH + H+ -> 15-methyl-hexa-decanoyl-ACP + NAD in the cytosol. 15-methyl-trans-hexa-dec-2-enoyl-ACP:NAD+ oxidoreductase (A-specific) (EC 1.3.1.0), encoded by OKZ13104.1.
- fa12 + ATP + CoA -> fa12coa + PPi + AMP in the cytosol. FACOAL170(anteiso) (EC 6.2.1.3), encoded by OKZ23826.1.
- -> Protein biosynthesis in the cytosol. Protein biosynthesis, encoded by OKZ25601.1 or OKZ25604.1 or (OKZ26705.1 and OKZ24144.1 and OKZ26760.1 and OKZ17621.1 and OKZ20268.1 and OKZ25603.1 and OKZ17778.1 and OKZ17251.1 and OKZ17763.1 and OKZ17765.1 and OKZ26197.1 and OKZ25596.1 and OKZ17768.1 and (OKZ17430.1 or OKZ19117.1) and (OKZ17433.1 or OKZ19120.1) and OKZ17759.1 and OKZ26198.1 and OKZ23655.1 and OKZ17774.1 and OKZ20472.1 and (OKZ19118.1 or OKZ17431.1) and OKZ17777.1 and OKZ17782.1 and OKZ26199.1 and OKZ17781.1 and OKZ17920.1 and OKZ25232.1 and OKZ26779.1 and OKZ17771.1 and OKZ20301.1 and OKZ17620.1 and OKZ24822.1 and OKZ17779.1 and OKZ17769.1 and OKZ23666.1 and OKZ17762.1 and OKZ27028.1 and OKZ17780.1 and OKZ21242.1 and OKZ17244.1 and (OKZ14741.1 or OKZ26227.1) and OKZ17775.1 and OKZ17604.1 and OKZ27060.1 and OKZ17772.1 and (OKZ20982.1 or OKZ23663.1) and OKZ25602.1 and OKZ17766.1 and OKZ14019.1 and OKZ17767.1 and OKZ17622.1 and OKZ17784.1 and OKZ23929.1 and OKZ26758.1 and OKZ17764.1 and OKZ17755.1 and OKZ17757.1 and OKZ25590.1 and OKZ26470.1 and OKZ17245.1 and OKZ17785.1 and OKZ23874.1 and OKZ17758.1 and OKZ17776.1 and OKZ17275.1 and OKZ17773.1 and OKZ17250.1 and OKZ17770.1) or OKZ24210.1 or OKZ24141.1.
- ATP + Phosphate <-> ADP + PPi in the cytosol. polyphosphate kinase (EC 2.7.4.1), encoded by OKZ22691.1 or OKZ13426.1.
- GDP-L-rhamnose + NADP <-> GDP-4-oxo-L-rhamnose + NADPH + H+ in the cytosol. dTDP-6-deoxy-L-mannose:NADP+ 4-oxidoreductase (EC 1.1.1.133), encoded by OKZ20985.1 or OKZ12684.1 or OKZ17634.1.
- 1,2-dihexadec-9-enoyl-sn-glycerol 3-phosphate + CTP -> PPi + H+ + CDP-1,2-dihexadec-9-enoylglycerol in the cytosol. CDP-diacylglycerol synthetase (n-C16:1) (EC 2.7.7.41), encoded by OKZ24204.1.
- CDP-1,2-dihexadec-9-enoylglycerol + L-Serine -> phosphatidylserine dihexadec-9-enoyl + CMP + 2 H+ in the cytosol. Phosphatidylserine syntase (n-C16:1) (EC 2.7.8.8), encoded by OKZ25580.1.
- 2 H+ + phosphatidylserine dihexadec-9-enoyl -> phosphatidylethanolamine dihexadec-9enoyl + CO2 in the cytosol. Phosphatidylserine decarboxylase (n-C16:1) (EC 4.1.1.65), encoded by OKZ25579.1.
- 1,2-dianteisopentadecanoyl-sn-glycerol 3-phosphate + CTP -> PPi + H+ + CDP-1,2-dianteisopentadecanoylglycerol in the cytosol. anteisopentadecanoyl-phosphatidate cytidylyltransferase (EC 2.7.7.41), encoded by OKZ24204.1.